AGORA2 Enterococcus faecium EnGen0319: Alanine and aspartate metabolism
Organism: Enterococcus faecium EnGen0319
7 reactions and 9 genes.

1. Alanine Racemase (ALAR), EC 5.1.1.1
   L-alanine ⇌ D-alanine  (cytosol)
   Genes: 1158649.3.206.peg
   Rhea 20252; KEGG R00401; MetaNetX MNXR95693

2. D-alanine--D-alanine ligase (EC 6.3.2.4) (ALAALA)
   2 D-alanine + ATP → ADP + D-Alanyl-D-alanine + H+ + phosphate  (cytosol)
   MetaNetX MNXR614

3. Argininosuccinate Lyase (ARGSL), EC 4.3.2.1
   N(omega)-(L-Arginino)succinate ⇌ L-arginine + Fumarate  (cytosol)
   Genes: 1158649.3.2495_25.peg
   Rhea 24023; KEGG R01086; MetaNetX MNXR95948

4. N-Acetyl-L-Aspartate Amidohydrolase (NACASPAH), EC 3.5.1.15
   N-acetyl-L-aspartate(2-) + H2O → Acetate + L-aspartate  (cytosol)
   Genes: UKK_RS06610
   MetaNetX MNXR101806

5. Asparagine Synthase (Glutamine-Hydrolysing) (ASNS1), EC 6.3.5.4
   L-aspartate + ATP + L-glutamine + H2O → AMP + L-asparagine + L-glutamate + H+ + Diphosphate  (cytosol)
   Genes: 1158649.3.1974_11.peg
   Rhea 12231; KEGG R00578; MetaNetX MNXR96059

6. L-Asparagine Amidohydrolase / Cyanoamino Acid Metabolism / Nitrogen Metabolism Ec:3.5.1.1 Ec:3.5.1.38 (r0127)
   L-asparagine + H2O → L-aspartate + Ammonium  (cytosol)
   Genes: 1158649.3.2708_15.peg
   MetaNetX MNXR81754

7. Aspartate Transaminase (ASPTA), EC 2.6.1.1
   2-Oxoglutarate + L-aspartate ⇌ L-glutamate + Oxaloacetate  (cytosol)
   Genes: 1158649.3.1270.peg or 1158649.3.1717.peg or 1158649.3.1870.peg or 1158649.3.577.peg
   Rhea 21827; KEGG R00355; MetaNetX MNXR96079